One subsystem of S1SBMLmodel (MolecularBioinformatics/NAD-GSMM), a genome-scale metabolic model of Homo sapiens: 6 reactions and 7 genes.

1. ME2m (S)-Malate + NADP+ --> Pyruvate + CO2 + NADPH + H+, EC 1.1.1.40
   (S)-Malate + NADP -> CO2 + NADPH + Pyruvate  (unknownCompartment2)
   Genes: ME3

2. PCm ATP + Pyruvate + HCO3- --> ADP + Orthophosphate + Oxaloacetate, EC 6.4.1.1
   ATP + HCO3- + Pyruvate -> ADP + H + Oxaloacetate + Orthophosphate  (unknownCompartment2)
   Genes: PC

3. r0081 L-Alanine + 2-Oxoglutarate --> Pyruvate + L-Glutamate, EC 2.6.1.2
   2-Oxoglutarate + L-Alanine <-> L-Glutamate + Pyruvate  (unknownCompartment2)
   Genes: GPT2

4. ME1m (S)-malate + NAD+ = pyruvate + CO(2) + NADH., EC 1.1.1.38
   (S)-Malate + NAD -> CO2 + NADH + Pyruvate  (unknownCompartment2)
   Genes: ME2

5. ACITLm MitoCore ATP + Citrate + CoA --> ADP + Orthophosphate + Acetyl-CoA + Oxaloacetate, EC 2.3.3.8
   ATP + Citrate + CoA -> Acetyl-CoA + ADP + Oxaloacetate + Orthophosphate  (unknownCompartment2)
   Genes: ACLY

6. ADK1m ATP + AMP --> 2 ADP, EC 2.7.4.3
   AMP + ATP <-> 2 ADP  (unknownCompartment2)
   Genes: AK2 or AK3

Genes: PC, ME3, ME2, GPT2, ACLY, AK2, AK3

Subsystem: TCA cycle periphery